ARACHIDONIC ACID METABOLISM in an organism or community that the file does not name
Subsystem of AUG25_reduced_model_CF_ZeLa_P4_Bio147 (LewisLabUCSD/iCHO3K), a genome-scale metabolic model of an organism or community that the file does not name. It holds 11 reactions and 15 genes.

- 2 reduced glutathione + 5-hydroperoxy-6-trans-8,11,14-cis-eicosatetraenoate ⇌ h2o + oxidized glutathione + 5(s)-hete in the cytosol. GapFill-R07034, encoded by Gpx2 or Gpx7 or Gpx3 or Gpx6 or Gpx5 or Gpx1 or Gpx8.
- NADP+ + 5(s)-hete ⇌ H+ + NADPH + 5-oxo-(6e,8z,11z,14z)-eicosatetraenoic acid in the cytosol. RE3476, encoded by Chcr2 or LOC100752270 or Chcr1.
- NADP+ + 5,12-dihydroxy-6,8,10,14-eicosatetraenoic acid ⇌ H+ + NADPH + 5-oxo-(6e,8z,11z,14z)-eicosatetraenoic acid in the cytosol. Carbonyl Reductase (NADPH), encoded by LOC100771290 or Cbr3.
- o2 + 2 5-oxo-(6e,8z,11z,14z)-eicosatetraenoic acid → 2 5-oxo-12(s)-hydroxy-eicosa-6e,8z,10e,14z-tetraenoate in the cytosol. RE3526, encoded by Alox12.
- NADP+ + 5,12-dihydroxy-6,8,10,14-eicosatetraenoic acid ⇌ H+ + NADPH + 5-oxo-12(s)-hydroxy-eicosa-6e,8z,10e,14z-tetraenoate in the cytosol. RE3470, encoded by Chcr2 or LOC100752270 or Chcr1.
- o2 + arachidonic acid → 12(S)-HPETE in the endoplasmic reticulum. Arachidonate:Oxygen 12-Oxidoreductase, encoded by Alox12.
- 12(S)-HPETE ⇌ (5z,9e,14z)-(8xi,11r,12s)-11,12-epoxy-8-hydroxyicosa-5,9,14-trienoate in the endoplasmic reticulum. Glutathione Peroxidase, encoded by Gpx7 or Prdx6 or Gpx8 or Gpx4 or Gpx2 or Gpx6 or Gpx3 or Gpx5 or Gpx1.
- o2 + arachidonic acid → 12(S)-HPETE in the peroxisome. Arachidonate:Oxygen 12-Oxidoreductase, encoded by Alox12.
- 12(S)-HPETE ⇌ (5z,9e,14z)-(8xi,11r,12s)-11,12-epoxy-8-hydroxyicosa-5,9,14-trienoate in the peroxisome. Glutathione Peroxidase, encoded by Gpx7 or Prdx6 or Gpx8 or Gpx4 or Gpx2 or Gpx6 or Gpx3 or Gpx5 or Gpx1.
- 12(S)-HPETE ⇌ (5z,9e,14z)-(8xi,11r,12s)-11,12-epoxy-8-hydroxyicosa-5,9,14-trienoate in the cytosol. RE3520, encoded by Gpx4.
- 12(S)-HPETE ⇌ (5z,9e,14z)-(8xi,11r,12s)-11,12-epoxy-8-hydroxyicosa-5,9,14-trienoate in the extracellular space. RE3520, encoded by Gpx5 or Gpx6 or Gpx7 or Gpx3.

Genes: Gpx2, Gpx7, Gpx3, Gpx6, Gpx5, Gpx1, Gpx8, LOC100771290, Cbr3, Alox12, Prdx6, Gpx4, Chcr2, LOC100752270, Chcr1